One subsystem of Generated from BioCyc Pathway/Genome Database (bernardnguyen/RetSynth), a genome-scale metabolic model of an organism or community that the file does not name: 7 reactions and 5 genes.

- L-valine + oxygen + NADPH -> N-hydroxy-L-valine + NADP+ + H2O in the CCO-CYTOSOL. CYP79D1, encoded by (G-5147) or (G-5163) or (G-5162) or (G-5161).
- H+ + N-hydroxy-L-valine + oxygen + NADPH -> N,N-dihydroxy-L-valine + NADP+ + H2O in the CCO-CYTOSOL. CYP79D1, encoded by (G-5147) or (G-5163) or (G-5162) or (G-5161).
- H+ + N,N-dihydroxy-L-valine -> (E)-2-methylpropanal-oxime + CO2 + H2O in the CCO-CYTOSOL. CYP79D1, encoded by (G-5163) or (G-5162).
- (E)-2-methylpropanal-oxime <-> (Z)-2-methylpropanal-oxime in the CCO-CYTOSOL. 2-methylpropanal-oxime cis-trans isomerase, no gene assigned.
- (Z)-2-methylpropanal-oxime -> 2-methylpropionitrile + H2O in the CCO-CYTOSOL. RXN-5081, encoded by G-12321.
- H+ + 2-methylpropionitrile + oxygen + NADPH -> acetone cyanohydrin + NADP+ + H2O in the CCO-CYTOSOL. RXN-5082, encoded by G-12321.
- UDP-alpha-D-glucose + acetone cyanohydrin -> H+ + linamarin + UDP in the CCO-CYTOSOL. UDPglucose:2-hydroxy-2-methylpropanenitrile (EC 2.4.1.63), no gene assigned.

Genes: G-5147, G-5163, G-5162, G-5161, G-12321

Subsystem: PWY-3022, PWY-5991